# Biosynthesis of secondary metabolites - Streptomyces sp. PAMC 26508 (part 2 of 3)
KEGG pathway strp01110
Organism: Streptomyces sp. PAMC 26508 (Prokaryotes > Bacteria > Actinomycetota > Streptomyces)
The steps and any description are KEGG's general ones. This genome's genes are matched to them by orthology.

[Glyoxylate cycle (module M00012, partly present)]
Step 5: Acetyl-CoA + Glyoxylate <=> (S)-Malate. (S)-Malate + CoA <=> Acetyl-CoA + H2O + Glyoxylate (R00472, EC 2.3.3.9). Catalysed by malate synthase: F750_5810.
Step 6: (S)-Malate <=> Oxaloacetate. (S)-Malate + NAD+ <=> Oxaloacetate + NADH + H+ (R00342, EC 1.1.1.37). Catalysed by malate dehydrogenase: F750_4388.

[Trehalose biosynthesis, D-glucose-1P => trehalose (module M00565, partly present)]
Step 1: D-Glucose 1-phosphate <=> ADP-glucose. Reaction R00948. No gene is listed for this step.
Step 2: ADP-glucose <=> Amylose. Reaction R02421. No gene is listed for this step.
Step 3: Amylose <=> Starch (R02110, EC 2.4.1.18). Catalysed by 1,4-alpha-glucan branching enzyme: F750_4933.
Step 4: Starch <=> Maltodextrin. Starch + n H2O <=> (n+1) Maltodextrin (R11261, EC 3.2.1.68). Catalysed by isoamylase: F750_4946, F750_5668.
Step 5: Maltodextrin <=> 1-alpha-D-[(1->4)-alpha-D-Glucosyl](n-1)-alpha-D-glucopyranoside (R01824, EC 5.4.99.15). Catalysed by (1->4)-alpha-D-glucan 1-alpha-D-glucosylmutase: F750_5667.
Step 6: 1-alpha-D-[(1->4)-alpha-D-Glucosyl](n-1)-alpha-D-glucopyranoside <=> alpha,alpha-Trehalose. 1-alpha-D-[(1->4)-alpha-D-Glucosyl](n-1)-alpha-D-glucopyranoside + H2O <=> alpha,alpha-Trehalose + Maltodextrin (R11256, EC 3.2.1.141). Catalysed by maltooligosyltrehalose trehalohydrolase: F750_5662.

[Phenylalanine biosynthesis, chorismate => phenylpyruvate => phenylalanine (module M00024, partly present)]
Step 1: Chorismate <=> Prephenate (R01715, EC 5.4.99.5). Catalysed by chorismate mutase: F750_1865; chorismate mutase: F750_4351; chorismate mutase: F750_1612.
Step 2: Prephenate <=> Phenylpyruvate. Prephenate <=> Phenylpyruvate + H2O + CO2 (R01373, EC 4.2.1.51). Catalysed by prephenate dehydratase: F750_3646.
Step 3: Phenylpyruvate <=> L-Phenylalanine. L-Phenylalanine + 2-Oxoglutarate <=> Phenylpyruvate + L-Glutamate (R00694, EC 2.6.1.1, 2.6.1.9). Catalysed by aspartate aminotransferase: F750_4244; histidinol-phosphate aminotransferase: F750_1717, F750_1912, F750_3628.

[Ergothioneine biosynthesis, bacteria, histidine => ergothioneine (module M01062, partly present)]
Step 1: L-Glutamate + L-Cysteine => gamma-L-Glutamyl-L-cysteine. ATP + L-Glutamate + L-Cysteine <=> ADP + Orthophosphate + gamma-L-Glutamyl-L-cysteine (R00894, EC 6.3.2.2). Catalysed by glutamate---cysteine ligase: F750_6595.
Step 2: New starting compound: L-Histidine => Hercynine. L-Histidine + 3 S-Adenosyl-L-methionine + H+ <=> Hercynine + 3 S-Adenosyl-L-homocysteine (R01169, EC 2.1.1.44). Catalysed by L-histidine Nalpha-methyltransferase: F750_6592.
Step 3: gamma-L-Glutamyl-L-cysteine + Hercynine => gamma-L-Glutamyl-S-(hercyn-2-yl)-L-cysteine S-oxide. Hercynine + gamma-L-Glutamyl-L-cysteine + Oxygen <=> gamma-L-Glutamyl-S-(hercyn-2-yl)-L-cysteine S-oxide + H2O (R11013, EC 1.14.99.50). Catalysed by gamma-glutamyl hercynylcysteine S-oxide synthase: F750_6594.
Step 4: gamma-L-Glutamyl-S-(hercyn-2-yl)-L-cysteine S-oxide => S-(Hercyn-2-yl)-L-cysteine S-oxide. gamma-L-Glutamyl-S-(hercyn-2-yl)-L-cysteine S-oxide + H2O <=> S-(Hercyn-2-yl)-L-cysteine S-oxide + L-Glutamate (R11021, EC 3.5.1.118). Catalysed by gamma-glutamyl hercynylcysteine S-oxide hydrolase: F750_6593.
Step 5: S-(Hercyn-2-yl)-L-cysteine S-oxide => Ergothioneine. Reaction R11023. No gene is listed for this step.

[Zeaxanthin biosynthesis, lycopene => beta-carotene => zeaxanthin (module M01045, partly present)]
Step 1: Lycopene <=> gamma-Carotene (R05341, EC 5.5.1.19). Catalysed by lycopene beta-cyclase: F750_6661.
Step 2: gamma-Carotene <=> beta-Carotene (R03824, EC 5.5.1.19). Catalysed by lycopene beta-cyclase: F750_6661.
Step 3: beta-Carotene <=> beta-Cryptoxanthin. Reaction R07558. No gene is listed for this step.
Step 4: beta-Cryptoxanthin <=> Zeaxanthin. Reaction R07559. No gene is listed for this step.

[Further reactions]
OPC8-CoA <=> trans-2-Enoyl-OPC8-CoA. OPC8-CoA + FAD <=> trans-2-Enoyl-OPC8-CoA + FADH2 (R07888, EC 1.3.3.6). Catalysed by acyl-CoA oxidase: F750_0645, F750_0933.
3-Oxo-OPC8-CoA <=> OPC6-CoA. OPC6-CoA + Acetyl-CoA <=> CoA + 3-Oxo-OPC8-CoA (R07891, EC 2.3.1.16). Catalysed by acetyl-CoA acyltransferase: F750_5618.
OPC6-CoA <=> trans-2-Enoyl-OPC6-CoA. OPC6-CoA + FAD <=> trans-2-Enoyl-OPC6-CoA + FADH2 (R07892, EC 1.3.3.6). Catalysed by acyl-CoA oxidase: F750_0645, F750_0933.
3-Oxo-OPC6-CoA <=> OPC4-CoA. OPC4-CoA + Acetyl-CoA <=> CoA + 3-Oxo-OPC6-CoA (R07895, EC 2.3.1.16). Catalysed by acetyl-CoA acyltransferase: F750_5618.
OPC4-CoA <=> trans-2-Enoyl-OPC4-CoA. OPC4-CoA + FAD <=> trans-2-Enoyl-OPC4-CoA + FADH2 (R07896, EC 1.3.3.6). Catalysed by acyl-CoA oxidase: F750_0645, F750_0933.
3-Oxo-OPC4-CoA <=> (+)-7-Isojasmonic acid CoA. (+)-7-Isojasmonic acid CoA + Acetyl-CoA <=> CoA + 3-Oxo-OPC4-CoA (R07899, EC 2.3.1.16). Catalysed by acetyl-CoA acyltransferase: F750_5618.
Acetyl-CoA <=> Acetoacetyl-CoA. 2 Acetyl-CoA <=> CoA + Acetoacetyl-CoA (R00238, EC 2.3.1.16, 2.3.1.9). Catalysed by acetyl-CoA C-acetyltransferase: F750_2910, F750_3102, F750_4896, F750_5711, F750_6188; acetyl-CoA acyltransferase: F750_5618.
trans-Anhydromevalonate 5-phosphate <=> Isopentenyl phosphate. trans-Anhydromevalonate 5-phosphate <=> Isopentenyl phosphate + CO2 (R12895, EC 4.1.1.126). Catalysed by flavin prenyltransferase: ubiX (F750_3114).
Chorismate <=> 2-Amino-2-deoxyisochorismate. 2-Amino-2-deoxyisochorismate + L-Glutamate <=> Chorismate + L-Glutamine (R08956, EC 2.6.1.86). Catalysed by 2-amino-4-deoxychorismate synthase: F750_1981.
2-Phosphoglycolate <=> Glycolate. 2-Phosphoglycolate + H2O <=> Glycolate + Orthophosphate (R01334, EC 3.1.3.18). Catalysed by phosphoglycolate phosphatase: F750_4053.
Glycolate + Oxygen <=> Glyoxylate + Hydrogen peroxide (R00475, EC 1.1.3.15). Catalysed by glycolate dehydrogenase FAD-linked subunit: F750_2751, glcD (F750_4781).
Hydrogen peroxide <=> Oxygen. 2 Hydrogen peroxide <=> Oxygen + 2 H2O (R00009, EC 1.11.1.6). Catalysed by catalase: F750_0422, F750_4739, F750_5532, F750_5780.
Glycine <=> L-Serine. 5,10-Methylenetetrahydrofolate + Glycine + H2O <=> Tetrahydrofolate + L-Serine (R00945, EC 2.1.2.1). Catalysed by glycine hydroxymethyltransferase: F750_4864, F750_4961.
Glycine <=> Ammonia. Glycine + Tetrahydrofolate + NAD+ <=> 5,10-Methylenetetrahydrofolate + Ammonia + CO2 + NADH + H+ (R01221, EC 1.4.1.27). Catalysed by glycine cleavage system P protein (glycine dehydrogenase): F750_1121; dihydrolipoyl dehydrogenase: F750_2038; glycine cleavage system T protein (aminomethyltransferase): F750_4963; glycine cleavage system H protein: F750_4962.
Demethylmenaquinol <=> Menaquinol. Demethylmenaquinol + S-Adenosyl-L-methionine <=> Menaquinol + S-Adenosyl-L-homocysteine (R09736, EC 2.1.1.163). Catalysed by demethylmenaquinone methyltransferase / 2-methoxy-6-polyprenyl-1,4-benzoquinol methylase: F750_4172.
4-Hydroxybenzoate + all-trans-Polyprenyl diphosphate <=> 4-Hydroxy-3-polyprenylbenzoate. all-trans-Polyprenyl diphosphate + 4-Hydroxybenzoate <=> 4-Hydroxy-3-polyprenylbenzoate + Diphosphate (R05000, EC 2.5.1.39). Catalysed by 4-hydroxybenzoate polyprenyltransferase: F750_3116.
4-Hydroxy-3-polyprenylbenzoate <=> 2-Polyprenylphenol. 2-Polyprenylphenol + CO2 <=> 4-Hydroxy-3-polyprenylbenzoate (R04985, EC 4.1.1.98). Catalysed by 4-hydroxy-3-polyprenylbenzoate decarboxylase: F750_3117; flavin prenyltransferase: ubiX.
2-Methoxy-6-all-trans-polyprenyl-1,4-benzoquinol <=> 5-Methoxy-2-methyl-3-(all-trans-polyprenyl)benzene-1,4-diol. S-Adenosyl-L-methionine + 2-Methoxy-6-all-trans-polyprenyl-1,4-benzoquinol <=> S-Adenosyl-L-homocysteine + 5-Methoxy-2-methyl-3-(all-trans-polyprenyl)benzene-1,4-diol (R09737, EC 2.1.1.201). Catalysed by demethylmenaquinone methyltransferase / 2-methoxy-6-polyprenyl-1,4-benzoquinol methylase: F750_4172.
Pretetramid <=> 6-Methylpretetramide. S-Adenosyl-L-methionine + Pretetramid <=> S-Adenosyl-L-homocysteine + 6-Methylpretetramide (R09189, EC 2.1.1.-). Catalysed by C-methyltransferase: F750_0544.
6-Methylpretetramide <=> 4-Hydroxy-6-methylpretetramide. 6-Methylpretetramide + NADPH + Oxygen + H+ <=> 4-Hydroxy-6-methylpretetramide + NADP+ + H2O (R05463, EC 1.14.13.232). Catalysed by 6-methylpretetramide 4-monooxygenase: F750_1294.
3,4-Dihydroxy-L-phenylalanine <=> 4,5-seco-Dopa. 3,4-Dihydroxy-L-phenylalanine + Oxygen <=> 4,5-seco-Dopa (R08836, EC 1.13.11.-). Catalysed by 4,5-DOPA dioxygenase extradiol: F750_3051.
D-Fructose 6-phosphate <=> D-Mannose 6-phosphate. D-Mannose 6-phosphate <=> D-Fructose 6-phosphate (R00772, EC 5.3.1.8). Catalysed by mannose-6-phosphate isomerase: F750_2847.
D-Mannose 6-phosphate <=> D-Mannose 1-phosphate (R01818, EC 5.4.2.8). Catalysed by phosphomannomutase: F750_2850, F750_4461; mannose-1-phosphate guanylyltransferase / phosphomannomutase: F750_1130.
D-Mannose 1-phosphate <=> GDP-mannose. GTP + D-Mannose 1-phosphate <=> Diphosphate + GDP-mannose (R00885, EC 2.7.7.13). Catalysed by mannose-1-phosphate guanylyltransferase: F750_2864; mannose-1-phosphate guanylyltransferase / phosphomannomutase: F750_1130.
L-Galactose <=> L-Galactono-1,4-lactone. L-Galactose + NAD+ <=> L-Galactono-1,4-lactone + NADH + H+ (R07675, EC 1.1.1.122). Catalysed by D-threo-aldose 1-dehydrogenase: F750_6560.
Anthranilate <=> Anthraniloyl-CoA. ATP + Anthranilate + CoA <=> AMP + Diphosphate + Anthraniloyl-CoA (R00982, EC 6.2.1.32). Catalysed by 2-aminobenzoate-CoA ligase: F750_5507.
Anthraniloyl-CoA <=> 2-Methylquinolin-4-ol. Anthraniloyl-CoA + 2 Malonyl-CoA <=> 2-Methylquinolin-4-ol + 3 CO2 + 3 CoA (R12049, EC 2.3.1.-). Catalysed by acyl carrier protein: F750_2263, F750_5764, F750_6492.
Indoleglycerol phosphate <=> Indole. Indoleglycerol phosphate <=> Indole + D-Glyceraldehyde 3-phosphate (R02340, EC 4.2.1.20). Catalysed by tryptophan synthase alpha chain: F750_1889; tryptophan synthase beta chain: F750_1890.
L-Methionine <=> S-Adenosyl-L-methionine. Orthophosphate + Diphosphate + S-Adenosyl-L-methionine <=> ATP + L-Methionine + H2O (R00177, EC 2.5.1.6). Catalysed by S-adenosylmethionine synthetase: F750_1232.
L-4-Hydroxyphenylglycine + L-Arginine + L-Serine <=> Nocardicin G. 5 ATP + 3 L-4-Hydroxyphenylglycine + L-Arginine + L-Serine + H2O <=> 5 AMP + 5 Diphosphate + Nocardicin G + L-4-Hydroxyphenylglycyl-L-arginine (R10880). Catalysed by MbtH protein: mbtH (F750_0777), F750_5546, F750_6401, F750_6913, F750_6948.
O-Phospho-L-serine <=> N-[(2S)-2-Amino-2-carboxyethyl]-L-glutamate. O-Phospho-L-serine + L-Glutamate <=> N-[(2S)-2-Amino-2-carboxyethyl]-L-glutamate + Orthophosphate (R11705, EC 2.5.1.140). Catalysed by N-(2-amino-2-carboxyethyl)-L-glutamate synthase: F750_6947.
2-Hydroxy-5-methyl-1-naphthoate <=> 2,7-Dihydroxy-5-methyl-1-naphthoate. 2-Hydroxy-5-methyl-1-naphthoate + 2 Reduced ferredoxin + 2 H+ + Oxygen <=> 2,7-Dihydroxy-5-methyl-1-naphthoate + 2 Oxidized ferredoxin + H2O (R10796, EC 1.14.15.31). Catalysed by 2-hydroxy-5-methyl-1-naphthoate 7-hydroxylase: F750_1106, F750_2599, F750_4099, F750_6081.
delta-Carotene <=> alpha-Carotene (R06962, EC 5.5.1.19). Catalysed by lycopene beta-cyclase: F750_6661.
(S)-1-Pyrroline-5-carboxylate + Malonyl-CoA <=> (2S,5S)-trans-Carboxymethylproline. Malonyl-CoA + (S)-1-Pyrroline-5-carboxylate + H2O <=> CoA + (2S,5S)-trans-Carboxymethylproline + CO2 (R10485, EC 2.3.1.226). Catalysed by carboxymethylproline synthase: F750_6857.
(2S,5S)-trans-Carboxymethylproline <=> (3S,5S)-Carbapenam-3-carboxylic acid. ATP + (2S,5S)-trans-Carboxymethylproline <=> AMP + Diphosphate + (3S,5S)-Carbapenam-3-carboxylic acid (R10556, EC 6.3.3.6). Catalysed by carbapenam-3-carboxylate synthase: F750_6865.
12,18-Didecarboxysiroheme <=> Fe-coproporphyrin III (R12001). Catalysed by Fe-coproporphyrin III synthase: F750_3806.
Fe-coproporphyrin III <=> Heme. Fe-coproporphyrin III + 2 Hydrogen peroxide <=> Heme + 2 CO2 + 4 H2O (R11522, EC 1.3.98.5). Catalysed by hydrogen peroxide-dependent heme synthase: hemQ (F750_5626).
L-Arogenate <=> L-Phenylalanine. L-Arogenate <=> L-Phenylalanine + H2O + CO2 (R00691, EC 4.2.1.51). Catalysed by prephenate dehydratase: F750_3646.
L-Lysine <=> Cadaverine. L-Lysine <=> Cadaverine + CO2 (R00462, EC 4.1.1.18). Catalysed by lysine decarboxylase: desA (F750_2608).
Cadaverine => N-Hydroxycadaverine. Cadaverine + FADH2 + Oxygen <=> N-Hydroxycadaverine + FAD + H2O (R13598, EC 1.14.13.-). Catalysed by putrescine/cadaverine/1,3-diaminopropane N-hydroxylase: F750_1862, desB (F750_2609).
N-Hydroxycadaverine => N1-Hydroxy-N1-succinylcadaverine. N-Hydroxycadaverine + Succinyl-CoA <=> N1-Hydroxy-N1-succinylcadaverine + CoA (R13599, EC 2.3.1.-). Catalysed by hydroxycadaverine acyltransferase: desC (F750_2610).
trans,trans-Farnesyl diphosphate <=> di-trans,poly-cis-Undecaprenyl diphosphate. trans,trans-Farnesyl diphosphate + 8 Isopentenyl diphosphate <=> di-trans,poly-cis-Undecaprenyl diphosphate + 8 Diphosphate (R06447, EC 2.5.1.31). Catalysed by undecaprenyl diphosphate synthase: F750_2352.
trans,trans-Farnesyl diphosphate <=> (1E,4S,5E,7R)-Germacra-1(10),5-dien-11-ol. trans,trans-Farnesyl diphosphate + H2O <=> (1E,4S,5E,7R)-Germacra-1(10),5-dien-11-ol + Diphosphate (R07647, EC 4.2.3.22). Catalysed by germacradienol/geosmin synthase: F750_0540.
(1E,4S,5E,7R)-Germacra-1(10),5-dien-11-ol <=> Geosmin. (1E,4S,5E,7R)-Germacra-1(10),5-dien-11-ol + H2O <=> Geosmin + Acetone (R09487, EC 4.1.99.16). Catalysed by germacradienol/geosmin synthase: F750_0540.
Acyl-carrier protein + Malonyl-CoA <=> Malonyl-[acyl-carrier protein]. Malonyl-CoA + Acyl-carrier protein <=> CoA + Malonyl-[acyl-carrier protein] (R01626, EC 2.3.1.39). Catalysed by [acyl-carrier-protein] S-malonyltransferase: F750_2261, F750_5857.
Ultra-long-chain mono-unsaturated trans-2-enoyl-[acyl-carrier protein] <=> Ultra-long-chain mono-unsaturated acyl-[acyl-carrier protein]. Ultra-long-chain mono-unsaturated acyl-[acyl-carrier protein] + NAD+ <=> Ultra-long-chain mono-unsaturated trans-2-enoyl-[acyl-carrier protein] + NADH + H+ (R13269, EC 1.3.1.118). Catalysed by meromycolic acid enoyl-[acyl-carrier protein] reductase: F750_1673.
Ultra-long-chain di-unsaturated trans-2-enoyl-[acyl-carrier protein] <=> Ultra-long-chain di-unsaturated acyl-[acyl-carrier protein]. Ultra-long-chain di-unsaturated acyl-[acyl-carrier protein] + NAD+ <=> Ultra-long-chain di-unsaturated trans-2-enoyl-[acyl-carrier protein] + NADH + H+ (R13273, EC 1.3.1.118). Catalysed by meromycolic acid enoyl-[acyl-carrier protein] reductase: F750_1673.
Propanoyl-CoA + Malonyl-CoA <=> 3,5,7,9,11,13,15,17,19-Nonaoxo-henicosanoyl-[acp]. Propanoyl-CoA + 9 Malonyl-CoA + Acyl-carrier protein <=> 3,5,7,9,11,13,15,17,19-Nonaoxo-henicosanoyl-[acp] + 9 CO2 + 9 CoA (R06644, EC 2.3.1.-). Catalysed by minimal PKS ketosynthase (KS/KS alpha): whiE-KS; minimal PKS chain-length factor (CLF/KS beta): whiE-CLF; minimal PKS acyl carrier protein: F750_1307.
7,9,12-Decaketide intermediate 4 <=> 7,9,12-Decaketide intermediate 5. 7,9,12-Decaketide intermediate 4 + NADPH + H+ <=> 7,9,12-Decaketide intermediate 5 + NADP+ (R09264, EC 1.1.1.-). Catalysed by ketoreductase: F750_1299.
7,9,12-Decaketide intermediate 6 <=> 12-Deoxyaklanonic acid (R09326). Catalysed by cyclase: F750_1293.
Acetyl-CoA <=> Malonyl-CoA. ATP + Acetyl-CoA + HCO3- <=> ADP + Orthophosphate + Malonyl-CoA (R00742, EC 6.4.1.2). Catalysed by acetyl-CoA/propionyl-CoA/long-chain acyl-CoA carboxylase, biotin carboxylase, biotin carboxyl carrier protein: F750_4468.
CoA <=> Pantetheine 4'-phosphate. CoA + H2O <=> Pantetheine 4'-phosphate + Adenosine 3',5'-bisphosphate (R10747, EC 3.6.1.77). Catalysed by coenzyme A diphosphatase: yeaB (F750_6871).
Pantetheine 4'-phosphate <=> Pantetheine. Pantetheine 4'-phosphate + H2O <=> Pantetheine + Orthophosphate (R10748, EC 3.1.3.110). Catalysed by 4'-phosphopantetheine phosphatase: F750_6860.
Pantetheine + (3S,5S)-Carbapenam-3-carboxylic acid <=> (2R,3R,5R)-2-(S-Pantetheinyl)-carbapenam-3-carboxylate. Pantetheine + (3S,5S)-Carbapenam-3-carboxylic acid + S-Adenosyl-L-methionine <=> (2R,3R,5S)-2-(S-Pantetheinyl)-carbapenam-3-carboxylate + 5'-Deoxyadenosine + L-Methionine (R13537, EC 4.4.1.44). Catalysed by 2-(S-pantetheinyl)-carbapenam-3-carboxylate synthase: F750_6864.
(2R,3R,5R)-2-(S-Pantetheinyl)-carbapenam-3-carboxylate <=> (2R,3R,5S,6R)-6-(Methyl)-2-(S-pantetheinyl)-carbapenam-3-carboxylate. (2R,3R,5R)-2-(S-Pantetheinyl)-carbapenam-3-carboxylate + 2 S-Adenosyl-L-methionine + Reduced acceptor <=> (2R,3R,5S,6R)-6-(Methyl)-2-(S-pantetheinyl)-carbapenam-3-carboxylate + S-Adenosyl-L-homocysteine + 5'-Deoxyadenosine + L-Methionine + Acceptor (R13357, EC 2.1.1.394). Catalysed by 2-(S-pantetheinyl)-carbapenam-3-carboxylate methyltransferase: F750_6863.
(2R,3R,5S,6R)-6-(Methyl)-2-(S-pantetheinyl)-carbapenam-3-carboxylate <=> (2R,3R,5S,6R)-6-(Ethyl)-2-(S-pantetheinyl)-carbapenam-3-carboxylate. (2R,3R,5S,6R)-6-(Methyl)-2-(S-pantetheinyl)-carbapenam-3-carboxylate + 2 S-Adenosyl-L-methionine + Reduced acceptor <=> (2R,3R,5S,6R)-6-(Ethyl)-2-(S-pantetheinyl)-carbapenam-3-carboxylate + S-Adenosyl-L-homocysteine + 5'-Deoxyadenosine + L-Methionine + Acceptor (R13358, EC 2.1.1.394). Catalysed by 2-(S-pantetheinyl)-carbapenam-3-carboxylate methyltransferase: F750_6863.
Acetaldehyde <=> Acetate. Acetaldehyde + NAD+ + H2O <=> Acetate + NADH + H+ (R00710, EC 1.2.1.3). Catalysed by aldehyde dehydrogenase (NAD+): F750_1218, F750_1517, F750_3121, F750_3282, F750_4457.
Acetate <=> Acetyl-CoA. ATP + Acetate + CoA <=> AMP + Diphosphate + Acetyl-CoA (R00235, EC 6.2.1.1). Catalysed by acetyl-CoA synthetase: F750_0078, F750_3321, F750_5774.
Propanoyl-CoA + Acetyl-CoA <=> 2-Methylacetoacetyl-CoA. Propanoyl-CoA + Acetyl-CoA <=> CoA + 2-Methylacetoacetyl-CoA (R00927, EC 2.3.1.16). Catalysed by acetyl-CoA acyltransferase: F750_5618.
cis-beta-D-Glucosyl-2-hydroxycinnamate <=> cis-2-Hydroxycinnamate. cis-beta-D-Glucosyl-2-hydroxycinnamate + H2O <=> cis-2-Hydroxycinnamate + D-Glucose (R04998, EC 3.2.1.21). Catalysed by beta-glucosidase: F750_2592, F750_5015, F750_5032, F750_6097; beta-glucosidase: F750_2621, F750_4619, F750_5031, F750_5584, F750_5663.
Acetaldehyde <=> Acetate. Acetaldehyde + NADP+ + H2O <=> Acetate + NADPH + H+ (R00711, EC 1.2.1.-). Catalysed by aldehyde dehydrogenase: F750_6499.
Malonyl-CoA <=> Dodecanoyl-[acyl-carrier protein]. Malonyl-CoA + Acetyl-CoA <=> Dodecanoyl-[acyl-carrier protein] (R11671). Catalysed by 3-oxoacyl-[acyl-carrier protein] reductase: F750_0149, F750_1094, F750_1296, F750_1674, F750_1693, F750_3103, F750_6683; [acyl-carrier-protein] S-malonyltransferase: F750_2261, F750_5857.
L-Aspartate <=> Oxaloacetate. L-Aspartate + 2-Oxoglutarate <=> Oxaloacetate + L-Glutamate (R00355, EC 2.6.1.1). Catalysed by aspartate aminotransferase: F750_4244.
Phosphoenolpyruvate + Glycerone <=> Pyruvate + Glycerone phosphate (R01012, EC 2.7.1.121). Catalysed by phosphoenolpyruvate---glycerone phosphotransferase subunit DhaK: dhaK (F750_0619).
Glycerone phosphate <=> sn-Glycerol 1-phosphate. sn-Glycerol 1-phosphate + NAD+ <=> Glycerone phosphate + NADH + H+ (R05679, EC 1.1.1.261). Catalysed by glycerol-1-phosphate dehydrogenase [NAD(P)+]: F750_6216.
Glycerone phosphate <=> sn-Glycerol 1-phosphate. sn-Glycerol 1-phosphate + NADP+ <=> Glycerone phosphate + NADPH + H+ (R05680, EC 1.1.1.261). Catalysed by glycerol-1-phosphate dehydrogenase [NAD(P)+]: F750_6216.
Pyruvate <=> Phosphoenolpyruvate. ATP + Pyruvate + H2O <=> AMP + Phosphoenolpyruvate + Orthophosphate (R00199, EC 2.7.9.2). Catalysed by pyruvate, water dikinase: F750_0092.
Pyruvate <=> Phosphoenolpyruvate. ATP + Pyruvate <=> ADP + Phosphoenolpyruvate (R00200, EC 2.7.1.40). Catalysed by pyruvate kinase: F750_1860, F750_4921.
Pyruvate <=> Acetyl-CoA. Pyruvate + CoA + NAD+ <=> Acetyl-CoA + CO2 + NADH + H+ (R00209, EC 1.2.1.104). Catalysed by pyruvate dehydrogenase E1 component subunit alpha: F750_0079; pyruvate dehydrogenase E1 component subunit beta: F750_0080; pyruvate dehydrogenase E1 component: F750_2042, F750_2239; dihydrolipoyl dehydrogenase: F750_2038; pyruvate dehydrogenase E2 component (dihydrolipoyllysine-residue acetyltransferase): F750_0081, F750_2039, F750_2040.
Pyruvate <=> Acetyl-CoA. 2 Reduced ferredoxin + Acetyl-CoA + CO2 + 2 H+ <=> 2 Oxidized ferredoxin + Pyruvate + CoA (R01196, EC 1.2.7.11). Catalysed by 2-oxoglutarate/2-oxoacid ferredoxin oxidoreductase subunit alpha: F750_4211; 2-oxoglutarate/2-oxoacid ferredoxin oxidoreductase subunit beta: F750_4210.
Oxaloacetate <=> Phosphoenolpyruvate. GTP + Oxaloacetate <=> GDP + Phosphoenolpyruvate + CO2 (R00431, EC 4.1.1.32). Catalysed by phosphoenolpyruvate carboxykinase (GTP): F750_4521.
Oxaloacetate <=> Phosphoenolpyruvate. ITP + Oxaloacetate <=> IDP + Phosphoenolpyruvate + CO2 (R00726, EC 4.1.1.32). Catalysed by phosphoenolpyruvate carboxykinase (GTP): F750_4521.
4-Coumarate <=> 4-Hydroxystyrene. 4-Coumarate <=> 4-Hydroxystyrene + CO2 (R02952, EC 4.1.1.102). Catalysed by flavin prenyltransferase: ubiX.
L-Tyrosine <=> 3,4-Dihydroxy-L-phenylalanine. L-Tyrosine + Oxygen <=> 3,4-Dihydroxy-L-phenylalanine + H2O (R00731, EC 1.14.18.1). Catalysed by tyrosinase: F750_0607.
L-Tyrosine <=> 3-(4-Hydroxyphenyl)pyruvate. L-Tyrosine + 2-Oxoglutarate <=> 3-(4-Hydroxyphenyl)pyruvate + L-Glutamate (R00734, EC 2.6.1.1, 2.6.1.9). Catalysed by aspartate aminotransferase: F750_4244; histidinol-phosphate aminotransferase: F750_1717, F750_1912, F750_3628.
Tyramine <=> Dopamine. Tyramine + Oxygen + NADH + H+ <=> Dopamine + NAD+ + H2O (R02383, EC 1.14.18.1). Catalysed by tyrosinase: F750_0607.
all-trans-Neurosporene <=> beta-Zeacarotene (R04801, EC 5.5.1.19). Catalysed by lycopene beta-cyclase: F750_6661.
Isopentenyl diphosphate + Geranyl diphosphate <=> 2-cis,6-trans-Farnesyl diphosphate. Geranyl diphosphate + Isopentenyl diphosphate <=> 2-cis,6-trans-Farnesyl diphosphate + Diphosphate (R08528, EC 2.5.1.68). Catalysed by short-chain Z-isoprenyl diphosphate synthase: F750_4567.
Dimethylallyl diphosphate <=> tRNA containing 6-isopentenyladenosine. Dimethylallyl diphosphate + tRNA adenine <=> Diphosphate + tRNA containing 6-isopentenyladenosine (R01122, EC 2.5.1.75). Catalysed by tRNA dimethylallyltransferase: F750_5298.
Dimethylallyl diphosphate <=> 1-Hydroxy-2-methyl-2-butenyl 4-diphosphate. Dimethylallyl diphosphate + 2 Oxidized ferredoxin + H2O <=> 1-Hydroxy-2-methyl-2-butenyl 4-diphosphate + 2 Reduced ferredoxin + 2 H+ (R08210, EC 1.17.7.4). Catalysed by 4-hydroxy-3-methylbut-2-en-1-yl diphosphate reductase: F750_4593.
Chorismate <=> 3-[(1-Carboxyvinyl)oxy]benzoate. Chorismate <=> 3-[(1-Carboxyvinyl)oxy]benzoate + H2O (R10666, EC 4.2.1.151). Catalysed by chorismate dehydratase: F750_4166.
3-[(1-Carboxyvinyl)oxy]benzoate <=> 6-Amino-6-deoxyfutalosine. S-Adenosyl-L-methionine + 3-[(1-Carboxyvinyl)oxy]benzoate + H2O <=> 6-Amino-6-deoxyfutalosine + L-Methionine + HCO3- (R10667, EC 2.5.1.120). Catalysed by aminodeoxyfutalosine synthase: F750_3111.
Dehypoxanthine futalosine <=> Cyclic dehypoxanthine futalosine. Dehypoxanthine futalosine + S-Adenosyl-L-methionine <=> Cyclic dehypoxanthine futalosine + 5'-Deoxyadenosine + L-Methionine (R08588, EC 1.21.98.1). Catalysed by cyclic dehypoxanthinyl futalosine synthase: F750_4169.
Cyclic dehypoxanthine futalosine <=> 1,4-Dihydroxy-6-naphthoate. Cyclic dehypoxanthine futalosine <=> 1,4-Dihydroxy-6-naphthoate + Glycerone (R08589, EC 4.1.99.29). Catalysed by 5,8-dihydroxy-2-naphthoate synthase: F750_4056.
Menaquinone <=> Menaquinol. Menaquinone + H+ + NADH <=> Menaquinol + NAD+ (R02964, EC 1.6.5.2). Catalysed by NAD(P)H dehydrogenase (quinone): F750_3276; NAD(P)H dehydrogenase (quinone): F750_4208, F750_4792.
6-Amino-6-deoxyfutalosine <=> Futalosine. 6-Amino-6-deoxyfutalosine + H2O <=> Futalosine + Ammonia (R10695, EC 3.5.4.40). Catalysed by aminodeoxyfutalosine deaminase: F750_5180.
Futalosine <=> Dehypoxanthine futalosine. Futalosine + H2O <=> Dehypoxanthine futalosine + Hypoxanthine (R08587, EC 3.2.2.26). Catalysed by futalosine hydrolase: F750_4057.
2,3-Dihydroxybenzoate <=> Enterochelin. 6 ATP + 3 2,3-Dihydroxybenzoate + 3 L-Serine <=> Enterochelin + 6 AMP + 6 Diphosphate (R07644, EC 6.3.2.14). Catalysed by enterobactin synthetase component D / holo-[acyl-carrier protein] synthase: entD (F750_6682).
Phylloquinol <=> Phylloquinone. Phylloquinone + NADH + H+ <=> Phylloquinol + NAD+ (R03816, EC 1.6.5.2). Catalysed by NAD(P)H dehydrogenase (quinone): F750_3276; NAD(P)H dehydrogenase (quinone): F750_4208, F750_4792.
L-Valine <=> 3-Methyl-2-oxobutanoic acid. L-Valine + Pyruvate <=> 3-Methyl-2-oxobutanoic acid + L-Alanine (R01215, EC 2.6.1.66). Catalysed by alanine-synthesizing transaminase: F750_1824, F750_4523.
L-Valine <=> 3-Methyl-2-oxobutanoic acid. L-Valine + H2O + NAD+ <=> 3-Methyl-2-oxobutanoic acid + Ammonia + NADH + H+ (R01434, EC 1.4.1.23). Catalysed by valine dehydrogenase (NAD+): F750_3772.
2-Oxoglutarate <=> Succinyl-CoA. 2 Reduced ferredoxin + Succinyl-CoA + CO2 + 2 H+ <=> 2 Oxidized ferredoxin + 2-Oxoglutarate + CoA (R01197, EC 1.2.7.11, 1.2.7.3). Catalysed by 2-oxoglutarate/2-oxoacid ferredoxin oxidoreductase subunit alpha: F750_4211; 2-oxoglutarate/2-oxoacid ferredoxin oxidoreductase subunit beta: F750_4210.
2-Oxoglutarate <=> Succinyl-CoA. 2-Oxoglutarate + CoA + NAD+ <=> Succinyl-CoA + CO2 + NADH + H+ (R08549, EC 1.2.1.105). Catalysed by dihydrolipoyl dehydrogenase: F750_2038; multifunctional 2-oxoglutarate metabolism enzyme: F750_4808.
L-Glutamate <=> 2-Oxoglutarate. 2 L-Glutamate + NADP+ <=> L-Glutamine + 2-Oxoglutarate + NADPH + H+ (R00114, EC 1.4.1.13). Catalysed by glutamate synthase (NADPH) large chain: F750_1876; glutamate synthase (NADPH) small chain: F750_1875.
L-Glutamate <=> L-Glutamyl 5-phosphate. ATP + L-Glutamate <=> ADP + L-Glutamyl 5-phosphate (R00239, EC 2.7.2.11). Catalysed by glutamate 5-kinase: F750_2408.
L-Glutamate <=> N-Acetyl-L-glutamate. Acetyl-CoA + L-Glutamate <=> CoA + N-Acetyl-L-glutamate (R00259, EC 2.3.1.1). Catalysed by amino-acid N-acetyltransferase: F750_3239; glutamate N-acetyltransferase / amino-acid N-acetyltransferase: F750_1374, F750_6326; N-acetylglutamate synthase: F750_4650.
N-Acetyl-L-glutamate <=> N-Acetyl-L-glutamate 5-phosphate. ATP + N-Acetyl-L-glutamate <=> ADP + N-Acetyl-L-glutamate 5-phosphate (R02649, EC 2.7.2.8). Catalysed by acetylglutamate kinase: F750_0382, F750_1373.
L-Glutamate + L-Aspartate 4-semialdehyde <=> 2-Oxoglutarate + L-2,4-Diaminobutanoate (R06977, EC 2.6.1.76). Catalysed by diaminobutyrate-2-oxoglutarate transaminase: F750_0926, F750_1724, F750_5305, F750_6932.
Links L-2,4-Diaminobutanoate and 1,3-Diaminopropane. L-2,4-Diaminobutanoate <=> 1,3-Diaminopropane + CO2 (R07650, EC 4.1.1.86). Catalysed by L-2,4-diaminobutyrate decarboxylase: F750_1863, desA.
Uroporphyrinogen I <=> Coproporphyrinogen I. Uroporphyrinogen I <=> Coproporphyrinogen I + 4 CO2 (R04972, EC 4.1.1.37). Catalysed by uroporphyrinogen decarboxylase: F750_5622.
Coproporphyrinogen III <=> Coproporphyrin III. Coproporphyrinogen III + 3 Oxygen <=> Coproporphyrin III + 3 Hydrogen peroxide (R04178, EC 1.3.3.15). Catalysed by protoporphyrinogen/coproporphyrinogen III oxidase: hemY.
Protoporphyrin <=> Magnesium protoporphyrin. ATP + Protoporphyrin + Magnesium cation + H2O <=> ADP + Orthophosphate + Magnesium protoporphyrin + 2 H+ (R03877, EC 6.6.1.1). Catalysed by magnesium chelatase subunit D: F750_1712.
Heme <=> Heme O. Heme + H2O + trans,trans-Farnesyl diphosphate <=> Heme O + Diphosphate (R07411, EC 2.5.1.141). Catalysed by heme o synthase: ctaB (F750_1790).
Heme O <=> Heme A. Heme O + H2O + 2 Acceptor <=> Heme A + 2 Reduced acceptor (R07412, EC 1.17.99.9). Catalysed by heme a synthase: F750_1788.
Heme <=> Biliverdin. Heme + 6 Reduced ferredoxin + 3 Oxygen + 6 H+ <=> Biliverdin + Fe2+ + CO + 6 Oxidized ferredoxin + 3 H2O (R11579, EC 1.14.15.20). Catalysed by heme oxygenase (biliverdin-producing, ferredoxin): F750_2124.
3-Phospho-D-glycerate <=> 3-Phospho-D-glyceroyl phosphate. ATP + 3-Phospho-D-glycerate <=> ADP + 3-Phospho-D-glyceroyl phosphate (R01512, EC 2.7.2.3). Catalysed by phosphoglycerate kinase: F750_1802.
3-Phospho-D-glycerate <=> 3-Phosphonooxypyruvate. 3-Phospho-D-glycerate + NAD+ <=> 3-Phosphonooxypyruvate + NADH + H+ (R01513, EC 1.1.1.95). Catalysed by D-3-phosphoglycerate dehydrogenase / 2-oxoglutarate reductase: F750_5011.
L-Serine <=> Pyruvate. L-Serine <=> Pyruvate + Ammonia (R00220, EC 4.3.1.17, 4.3.1.19). Catalysed by L-serine dehydratase: F750_4960; threonine dehydratase: F750_4496.
L-Serine <=> O-Phospho-L-serine. O-Phospho-L-serine + H2O <=> L-Serine + Orthophosphate (R00582, EC 3.1.3.3). Catalysed by phosphoserine phosphatase: F750_1666.
O-Phospho-L-serine <=> 3-Phosphonooxypyruvate. O-Phospho-L-serine + 2-Oxoglutarate <=> 3-Phosphonooxypyruvate + L-Glutamate (R04173, EC 2.6.1.52). Catalysed by phosphoserine aminotransferase: F750_4098.
L-Serine <=> L-Cysteine. L-Serine + Hydrogen sulfide <=> L-Cysteine + H2O (R00891, EC 4.2.1.22). Catalysed by cystathionine beta-synthase: F750_2908.
L-Serine <=> L-Cystathionine. L-Serine + L-Homocysteine <=> L-Cystathionine + H2O (R01290, EC 4.2.1.22). Catalysed by cystathionine beta-synthase: F750_2908.
L-Cystathionine <=> L-Cysteine. L-Cystathionine + H2O <=> L-Cysteine + Ammonia + 2-Oxobutanoate (R01001, EC 4.4.1.1). Catalysed by cystathionine gamma-lyase: F750_3616.
L-Cystathionine <=> L-Homocysteine. L-Cystathionine + H2O <=> L-Homocysteine + Ammonia + Pyruvate (R01286, EC 4.4.1.13). Catalysed by cysteine-S-conjugate beta-lyase: F750_0910, F750_3389.
L-Homocysteine <=> L-Methionine. 5-Methyltetrahydrofolate + L-Homocysteine <=> Tetrahydrofolate + L-Methionine (R00946, EC 2.1.1.13). Catalysed by 5-methyltetrahydrofolate--homocysteine methyltransferase: F750_1455.
2-(2'-Methylthio)ethylmalic acid <=> 3-(2'-Methylthio)ethylmalic acid (R08620, EC 4.2.1.170). Catalysed by 3-isopropylmalate/(R)-2-methylmalate dehydratase large subunit: F750_5096.
2-Oxo-5-methylthiopentanoic acid <=> Homomethionine. 2-Oxo-5-methylthiopentanoic acid + L-Amino acid <=> Homomethionine + 2-Oxo acid (R08622, EC 2.6.1.-). Catalysed by branched-chain amino acid aminotransferase: F750_1333, F750_5019.
L-Homocysteine <=> L-Methionine. 5-Methyltetrahydropteroyltri-L-glutamate + L-Homocysteine <=> Tetrahydropteroyltri-L-glutamate + L-Methionine (R04405, EC 2.1.1.14). Catalysed by 5-methyltetrahydropteroyltriglutamate--homocysteine methyltransferase: F750_6641.
L-Homocysteine <=> L-Methionine. S-Methyl-L-methionine + L-Homocysteine <=> 2 L-Methionine (R11063, EC 2.1.1.10). Catalysed by homocysteine S-methyltransferase: F750_5497.
D-Glycerate <=> 2-Phospho-D-glycerate. D-Glycerate + ATP <=> 2-Phospho-D-glycerate + ADP (R08572, EC 2.7.1.165). Catalysed by glycerate 2-kinase: F750_5933.
2-Phospho-D-glycerate <=> Phosphoenolpyruvate. 2-Phospho-D-glycerate <=> Phosphoenolpyruvate + H2O (R00658, EC 4.2.1.11). Catalysed by enolase 1/2/3: F750_0389, F750_2933.
2-Phospho-D-glycerate <=> 3-Phospho-D-glycerate (R01518, EC 5.4.2.11). Catalysed by 2,3-bisphosphoglycerate-dependent phosphoglycerate mutase: F750_3954.
Ammonia <=> L-Glutamine. L-Glutamine + H2O <=> L-Glutamate + Ammonia (R00256, EC 3.5.1.2, 6.3.5.5). Catalysed by glutaminase: F750_0569; carbamoyl-phosphate synthase large subunit: F750_1239; carbamoyl-phosphate synthase small subunit: F750_1240; phosphoribosylformylglycinamidine synthase subunit PurQ / glutaminase: F750_3762.
Acarbose <=> Acarbose 7IV-phosphate. ATP + Acarbose <=> ADP + Acarbose 7IV-phosphate (R11184, EC 2.7.1.187). Catalysed by acarbose 7IV-phosphotransferase: F750_6718.
L-Proline <=> (S)-1-Pyrroline-5-carboxylate. L-Proline + NAD+ <=> (S)-1-Pyrroline-5-carboxylate + NADH + H+ (R01248, EC 1.5.1.2). Catalysed by pyrroline-5-carboxylate reductase: F750_3195.
L-Proline <=> (S)-1-Pyrroline-5-carboxylate. L-Proline + NADP+ <=> (S)-1-Pyrroline-5-carboxylate + NADPH + H+ (R01251, EC 1.5.1.2). Catalysed by pyrroline-5-carboxylate reductase: F750_3195.
L-Proline <=> (S)-1-Pyrroline-5-carboxylate. L-Proline + Quinone <=> (S)-1-Pyrroline-5-carboxylate + Hydroquinone (R01253, EC 1.5.5.2). Catalysed by proline dehydrogenase: F750_5013.
ATP + Glycerol <=> ADP + sn-Glycerol 3-phosphate (R00847, EC 2.7.1.30). Catalysed by glycerol kinase: F750_1458, F750_6687.
Links sn-Glycerol 3-phosphate and Glycerol. sn-Glycerol 3-phosphate + H2O <=> Glycerol + Orthophosphate (R00841, EC 3.1.3.21). Catalysed by glycerol-1-phosphatase: F750_1645.
Links D-Glyceraldehyde and D-Glycerate. D-Glyceraldehyde + NAD+ + H2O <=> D-Glycerate + NADH + H+ (R01752, EC 1.2.1.3). Catalysed by aldehyde dehydrogenase (NAD+): F750_1218, F750_1517, F750_3121, F750_3282, F750_4457.
